# Cardiolipin Biosynthesis CL(8:0/11:0/15:0/i-19:0) (SMP0667584)

Organism: Rattus norvegicus
Category: Metabolite Pathway / Metabolic
Propagated by homology from SMP0226665

## Description
Cardiolipin (CL) is an important component of the inner mitochondrial membrane where it constitutes about 20% of the total lipid composition. It is essential for the optimal function of numerous enzymes that are involved in mitochondrial energy metabolism (Wikipedia). Cardiolipin biosynthesis occurs mainly in the mitochondria, but there also exists an alternative synthesis route for CDP-diacylglycerol that takes place in the endoplasmic reticulum. This second route may supplement this pathway. All membrane-localized enzymes are coloured dark green in the image. First, dihydroxyacetone phosphate (or glycerone phosphate) from glycolysis is used by the cytosolic enzyme glycerol-3-phosphate dehydrogenase [NAD(+)] to synthesize sn-glycerol 3-phosphate. Second, the mitochondrial outer membrane enzyme glycerol-3-phosphate acyltransferase esterifies an acyl-group to the sn-1 position of sn-glycerol 3-phosphate to form 1-acyl-sn-glycerol 3-phosphate (lysophosphatidic acid or LPA). Third, the enzyme 1-acyl-sn-glycerol-3-phosphate acyltransferase converts LPA into phosphatidic acid (PA or 1,2-diacyl-sn-glycerol 3-phosphate) by esterifying an acyl-group to the sn-2 position of the glycerol backbone. PA is then transferred to the inner mitochondrial membrane to continue cardiolipin synthesis. Fourth, magnesium-dependent phosphatidate cytidylyltransferase catalyzes the conversion of PA into CDP-diacylglycerol. Fifth, CDP-diacylglycerol--glycerol-3-phosphate 3-phosphatidyltransferase synthesizes phosphatidylglycerophosphate (PGP). Sixth, phosphatidylglycerophosphatase and protein-tyrosine phosphatase dephosphorylates PGP to form phosphatidylglycerol (PG). Last, cardiolipin synthase catalyzes the synthesis of cardiolipin by transferring a phosphatidyl group from a second CDP-diacylglycerol to PG. It requires a divalent metal cation cofactor.

## References
PMID 15057822, PMID 22673903, PMID 15489334, PMID 15632090